One subsystem of Path2Models BMID000000140551, a genome-scale metabolic model of Thermus scotoductus (strain ATCC 700910 / SA-01): 1 reaction and 1 gene.
The model assigns no subsystems; reactions are grouped by the KEGG pathway of their KEGG reaction, so a group may be only a fragment of its pathway. Arrows are two-way because the pipeline did not curate directions.

- diphosphate(3-) + AMP + feruloyl-CoA <=> CoA + ATP + ferulate in the intracellular. Ferulate:CoA ligase (AMP-forming) (EC 6.2.1.12, 6.2.1.34), encoded by MetaCyc_GCD4_909_MONOMER.

Subsystem: Phenylpropanoid biosynthesis